One subsystem of Result_H_sapiens_RECON1 (ankueken/SCC), a genome-scale metabolic model of Homo sapiens: 43 reactions and 61 genes.

- Ach c + H2O => H+ + Acetate + Choline in the extracellular space. Acetylcholinesterase (EC 3.1.1.7, 3.1.1.8), encoded by ACHE or ACHE.
- ATP + Glycerol => H+ + ADP + Glycerol 3-phosphate in the cytosol. Glycerol kinase (EC 2.7.1.30), encoded by GK or GK2 or GK or GK3.
- NAD+ + Glycerol 3-phosphate => H+ + NADH + Dihydroxyacetone phosphate in the cytosol. Glycerol-3-phosphate dehydrogenase (NAD) (EC 1.1.1.8, 1.1.1.94), encoded by GPD1.
- H+ + NADH + Dihydroxyacetone phosphate => NAD+ + Glycerol 3-phosphate in the cytosol. Glycerol-3-phosphate dehydrogenase (NAD) (EC 1.1.1.8, 1.1.1.94), encoded by GPD1.
- H2O + Paf hs c => H+ + Acetate + Ak2lgchol hs c in the extracellular space. Platelet-activating factor acetylhydrolase, encoded by PLA2G7.
- 3 S-Adenosyl-L-methionine + Pe hs c => 3 S-Adenosyl-L-homocysteine + 3 H+ + Pchol hs c in the endoplasmic reticulum. PETOHMr hs, encoded by PEMT or PEMT or PEMT.
- H2O + Pchol hs c => H+ + Choline + Pa hs c in the endoplasmic reticulum. PCHOLPr hs, encoded by PLD1.
- H2O + Pchol hs c => H+ + Rtotal2 c + Lpchol hs c in the extracellular space. PLA2 2e, encoded by PLA2G2E or PLA2G2D or PLA2G2A or PLA2G10 or PLA2G5 or PLA2G2F or PLA2G1B or PLA2G12A.
- H+ + Ps hs c => CO2 + Pe hs c in the mitochondrion. PSDm hs, encoded by PISD.
- 3 S-Adenosyl-L-methionine + Pe hs c => 3 H+ + 3 S-Adenosyl-L-homocysteine + Pchol hs c in the mitochondrion. PETOHMm hs, encoded by PEMT or PEMT or PEMT.
- H2O + Pchol hs c => H+ + Pa hs c + Choline in the mitochondrion. PCHOLPm hs, encoded by PLD1.
- H+ + Pa hs c + CTP => Diphosphate + Cdpdag hs c in the mitochondrion. Phosphatidate cytidylyltransferase, encoded by CDS2.
- Myo-Inositol + Cdpdag hs c => H+ + CMP + Pail hs c in the cytosol. Phosphatidylinositol synthase (Homo sapiens), encoded by CDIPT or CDIPT.
- H+ + CMP + Pail hs c => Myo-Inositol + Cdpdag hs c in the cytosol. Phosphatidylinositol synthase (Homo sapiens), encoded by CDIPT or CDIPT.
- ATP + Pail hs c => H+ + ADP + Pail4p hs c in the cytosol. Phosphatidylinositol 4-kinase, encoded by PI4KB or PI4K2A or PI4KA.
- ATP + Pail4p hs c => H+ + ADP + Pail45p hs c in the cytosol. Phosphatidylinositol 4-phosphate 5-kinase, encoded by PIKFYVE or PIP4K2B or PIKFYVE or PIP4K2C or PIP5K1A or PIP5K1C or PIP5K1B or PIP4K2B or PIP4K2A or PIKFYVE.
- H+ + Pa hs c + CTP => Diphosphate + Cdpdag hs c in the cytosol. Phosphatidate cytidylyltransferase, encoded by CDS1.
- CDPcholine C14H25N4O11P2 + Dag hs c => H+ + CMP + Pchol hs c in the cytosol. Choline phosphotransferase, encoded by CEPT1 or CHPT1.
- H2O + Pchol hs c => H+ + Pa hs c + Choline in the cytosol. PCHOLP hs, encoded by PLD2.
- Acetyl-CoA + Choline => CoA + Ach c in the cytosol. Choline O-acetyltransferase (EC 2.3.1.6), encoded by CHAT or CHAT or CHAT or CHAT.
- CoA + Ach c => Acetyl-CoA + Choline in the cytosol. Choline O-acetyltransferase (EC 2.3.1.6), encoded by CHAT or CHAT or CHAT or CHAT.
- Acetyl-CoA + Ak2lgchol hs c => CoA + Paf hs c in the cytosol. Alkyl glycerol phosphocholine acetyl transferase, no gene assigned.
- H2O + Paf hs c => H+ + Acetate + Ak2lgchol hs c in the cytosol. Platelet-activating factor acetylhydrolase, encoded by PAFAH2 or (PAFAH1B2 and PAFAH1B3) or (PAFAH1B2 and PAFAH1B3 and PAFAH1B1).
- ATP + Choline => H+ + ADP + Choline phosphate C5H13NO4P in the cytosol. Choline kinase (EC 2.7.1.32), encoded by CHKA or CHKB or CHKA or CHKB.
- H2O + Choline phosphate C5H13NO4P => Phosphate + Choline in the cytosol. Choline phosphate phosphatase (EC 3.1.3.75), encoded by PHOSPHO1.
- Choline + Ps hs c => L-Serine + Pchol hs c in the cytosol. PSSA1 hs, encoded by PTDSS1.
- H2O + Pchol hs c => H+ + Rtotal2 c + Lpchol hs c in the cytosol. PLA2 2, encoded by PLA2G6 or PLA2G2A or PLA2G6.
- H2O + Lpchol hs c => H+ + Rtotal c + Sn-Glycero-3-phosphocholine in the cytosol. Lysophospholipase, encoded by PLA2G4A or CLC or LGALS13.
- H2O + Sn-Glycero-3-phosphocholine => H+ + Choline + Glycerol 3-phosphate in the cytosol. Glycerophosphodiester phosphodiesterase (Glycerophosphocholine) (EC 3.1.4.2, 3.1.4.46), no gene assigned.
- L-Serine + Pchol hs c => Choline + Ps hs c in the cytosol. PSSA1 hs, encoded by PTDSS1.
- Ethanolamine + Ps hs c => L-Serine + Pe hs c in the cytosol. PSSA2 hs, encoded by PTDSS2.
- L-Serine + Pe hs c => Ethanolamine + Ps hs c in the cytosol. PSSA2 hs, encoded by PTDSS2.
- ATP + Ethanolamine => H+ + ADP + Ethanolamine phosphate C2H7NO4P in the cytosol. Ethanolamine kinase (EC 2.7.1.82), encoded by CHKA or ETNK1 or CHKA or ETNK2.
- H2O + Ethanolamine phosphate C2H7NO4P => Phosphate + Ethanolamine in the cytosol. Ethanolamine phosphate phosphatase (EC 3.1.3.75), encoded by PHOSPHO1.
- H+ + CTP + Ethanolamine phosphate C2H7NO4P => Diphosphate + CDPethanolamine C11H19N4O11P2 in the cytosol. Phosphoethanolamine cytidyltransferase (EC 2.7.7.14), encoded by PCYT2.
- CDPethanolamine C11H19N4O11P2 + Dag hs c => H+ + CMP + Pe hs c in the cytosol. Ethanolamine phosphotransferase (EC 2.7.8.1), encoded by CEPT1.
- H+ + CTP + Choline phosphate C5H13NO4P => Diphosphate + CDPcholine C14H25N4O11P2 in the cytosol. Choline phosphate cytididyltransferase (EC 2.7.7.15), encoded by PCYT1A or PCYT1B.
- H+ + ADP + Pa hs c => ATP + Dag hs c in the cytosol. DAGK hs, encoded by DGKI or DGKB or DGKZ or DGKH or DGKG or DGKB or DGKZ or DGKD or DGKA or DGKH or DGKE or DGKZ or DGKB or DGKD or DGKQ.
- ATP + Dag hs c => H+ + ADP + Pa hs c in the cytosol. DAGK hs, encoded by DGKI or DGKB or DGKZ or DGKH or DGKG or DGKB or DGKZ or DGKD or DGKA or DGKH or DGKE or DGKZ or DGKB or DGKD or DGKQ.
- Acetyl-CoA + Choline => Ach c + CoA in the nucleus. Choline O-acetyltransferase (EC 2.3.1.6), encoded by CHAT or CHAT or CHAT or CHAT.
- Ach c + CoA => Acetyl-CoA + Choline in the nucleus. Choline O-acetyltransferase (EC 2.3.1.6), encoded by CHAT or CHAT or CHAT or CHAT.
- ATP + Dag hs c => H+ + ADP + Pa hs c in the nucleus. DAGKn hs, encoded by DGKZ or DGKI.
- H+ + ADP + Pa hs c => ATP + Dag hs c in the nucleus. DAGKn hs, encoded by DGKZ or DGKI.

Genes: ACHE, CDIPT, CDS1, CDS2, CEPT1, CHPT1, CHAT, PHOSPHO1, PCYT1A, PCYT1B, CHKA, CHKB, DGKI, DGKB, DGKZ, DGKH, DGKG, DGKD, DGKA, DGKE, DGKQ, ETNK1, ETNK2, GPD1, GK, GK2, GK3, PLA2G4A, CLC, LGALS13, PAFAH2, PAFAH1B2, PAFAH1B3, PAFAH1B1, PLA2G7, PLD2, PLD1, PCYT2, PEMT, PIKFYVE, PIP4K2B, PIP4K2C, PIP5K1A, PIP5K1C, PIP5K1B, PIP4K2A, PI4KB, PI4K2A, PI4KA, PLA2G6, PLA2G2A, PLA2G2E, PLA2G2D, PLA2G10, PLA2G5, PLA2G2F, PLA2G1B, PLA2G12A, PISD, PTDSS1, PTDSS2

Subsystem: Glycerophospholipid Metabolism